Pathway: Degradation of aromatic compounds - Methylacidiphilum infernorum
KEGG pathway min01220
Organism: Methylacidiphilum infernorum (Prokaryotes > Bacteria > Verrucomicrobiota > Methylacidiphilum)
Genes are placed on KEGG's reference pathway by orthology. The organism may not use every step.
Class: Pathway map

Reactions:
trans-Cinnamate => cis-3-(3-Carboxyethenyl)-3,5-cyclohexadiene-1,2-diol. trans-Cinnamate + Oxygen + NADH + H+ <=> cis-3-(3-Carboxyethenyl)-3,5-cyclohexadiene-1,2-diol + NAD+ (R06783, EC 1.14.12.19). Catalysed by 3-phenylpropionate/trans-cinnamate dioxygenase ferredoxin reductase component: hcaD (Minf_1287); 3-phenylpropionate/trans-cinnamate dioxygenase ferredoxin component: nirD (Minf_2462).
Phenol => 4-Hydroxybenzoate. 4-Hydroxybenzoate <=> Phenol + CO2 (R01238, EC 4.1.1.61). Catalysed by flavin prenyltransferase: ubiX (Minf_1918).
Phenylpropanoate => cis-3-(Carboxy-ethyl)-3,5-cyclo-hexadiene-1,2-diol. Phenylpropanoate + Oxygen + NADH + H+ <=> cis-3-(Carboxy-ethyl)-3,5-cyclo-hexadiene-1,2-diol + NAD+ (R06782, EC 1.14.12.19). Catalysed by 3-phenylpropionate/trans-cinnamate dioxygenase ferredoxin reductase component: hcaD; 3-phenylpropionate/trans-cinnamate dioxygenase ferredoxin component: nirD.
1-Hydroxymethylnaphthalene => 1-Naphthaldehyde. 1-Hydroxymethylnaphthalene + NAD+ <=> 1-Naphthaldehyde + NADH + H+ (R06917, EC 1.1.1.1). Catalysed by alcohol dehydrogenase, propanol-preferring: adhP (Minf_0269), adhP (Minf_1850).
(2-Naphthyl)methanol => 2-Naphthaldehyde. (2-Naphthyl)methanol + NAD+ <=> 2-Naphthaldehyde + NADH + H+ (R06927, EC 1.1.1.1). Catalysed by alcohol dehydrogenase, propanol-preferring: adhP.

Modules complete in this genome:
Methane oxidation, methanotroph, methane => formaldehyde (M00174)
